Glycolysis / Gluconeogenesis in Gardnerella vaginalis
Subsystem of 2702.452 (emmamglass/bacterialvaginosis_interactions), a genome-scale metabolic model of Gardnerella vaginalis. It holds 17 reactions and 22 genes.
The model file names no subsystems; reactions are grouped by the subsystem or pathway that their identifiers have in BiGG, VMH, KEGG or MetaCyc, so a group may be only a fragment of its pathway.
Identifiers like mib:UY43_C0001G0586 are KEGG genes, often of other species, which seem to stand in for this genome's matching genes.

- 3-Phosphoglycerate <-> 2-Phospho-D-glycerate in the cytosol. 2-Phospho-D-glycerate 2,3-phosphomutase (EC 5.4.2.1, 5.4.2.11, 5.4.2.12), encoded by mib:UY43_C0001G0586 or bcho:BcFMB_06125 or gvg:HMPREF0421_20538 or bths:CNY62_11350.
- 2-Phospho-D-glycerate <-> H2O + Phosphoenolpyruvate in the cytosol. 14-3-2-protein (EC 4.2.1.11), encoded by gvg:HMPREF0421_20718.
- ADP + Phosphoenolpyruvate + H+ <-> ATP + Pyruvate in the cytosol. ATP:pyruvate 2-O-phosphotransferase (EC 2.7.1.40), encoded by gvh:HMPREF9231_0596.
- L-Lactate + NAD <-> NADH + Pyruvate + H+ in the cytosol. (S)-Lactate:NAD+ oxidoreductase (EC 1.1.1.27), encoded by gva:HMPREF0424_0663 or gvg:HMPREF0421_20527.
- Pyruvate + TPP + H+ -> CO2 + 2-Hydroxyethyl-ThPP in the cytosol. pyruvate dehydrogenase E1 component alpha subunit (EC 1.2.4.1, 2.2.1.6, 4.1.1.1), encoded by gvg:HMPREF0421_20896.
- Ethanol + NAD <-> Acetaldehyde + NADH + H+ in the cytosol. ALCOHOL-DEHYDROG-RXN (EC 1.1.1.1, 1.1.1.71), encoded by gvg:HMPREF0421_20841 or gvh:HMPREF9231_0240.
- H2O + Glucose-1-phosphate -> ALPHA-D-GLUCOSE + Phosphate in the cytosol. Alpha-D-Glucose-1-Phosphate Phosphohydrolase (EC 3.1.3.10), encoded by gvh:HMPREF9231_1023.
- ATP + ALPHA-D-GLUCOSE <-> ADP + H+ + 6-O-phosphonato-alpha-D-glucopyranose in the cytosol. ATP:alpha-D-glucose 6-phosphotransferase (EC 2.7.1.1, 2.7.1.2), encoded by gvg:HMPREF0421_20174.
- 6-O-phosphonato-alpha-D-glucopyranose <-> 6-O-phosphonato-beta-D-fructofuranose in the cytosol. RXN-6182 (EC 5.3.1.9), encoded by gvh:HMPREF9231_0314 or sniv:SFSGTM_15350.
- Glucose-1-phosphate <-> D-glucose-6-phosphate in the cytosol. Phosphoglucomutase (EC 5.4.2.2, 5.4.2.5), encoded by gva:HMPREF0424_0298 or stur:STURON_00823.
- D-glucose-6-phosphate <-> beta-D-Glucose 6-phosphate in the cytosol. Glucose-6-Phosphate Isomerase (EC 5.1.3.15, 5.3.1.9), encoded by gvh:HMPREF9231_0314 or sniv:SFSGTM_15350.
- beta-D-Glucose 6-phosphate <-> D-fructose-6-phosphate in the cytosol. Glucose-6-Phosphate Isomerase (EC 5.3.1.9), encoded by gvh:HMPREF9231_0314 or sniv:SFSGTM_15350.
- beta-D-Glucose + ATP <-> ADP + H+ + beta-D-Glucose 6-phosphate in the cytosol. Glucokinase (EC 2.7.1.1, 2.7.1.2), encoded by gvg:HMPREF0421_20174.
- 1,6-di-O-phosphonato-beta-D-fructofuranose <-> Glycerone-phosphate + Glyceraldehyde3-phosphate in the cytosol. 1,6-Diphosphofructose aldolase (EC 4.1.2.13), encoded by gvg:HMPREF0421_20056.
- Glyceraldehyde3-phosphate <-> Glycerone-phosphate in the cytosol. Triosephosphate Isomerase (EC 5.3.1.1), encoded by gvg:HMPREF0421_20768.
- NAD + Phosphate + Glyceraldehyde3-phosphate <-> 1,3-Bisphospho-D-glycerate + NADH + H+ in the cytosol. 3-phosphoglyceraldehyde dehydrogenase (EC 1.2.1.12, 1.2.1.59), encoded by gvg:HMPREF0421_21168.
- ATP + 3-Phosphoglycerate <-> ADP + 1,3-Bisphospho-D-glycerate in the cytosol. 3-PGK (EC 2.7.2.3), encoded by dsd:GD606_04755 or gvg:HMPREF0421_20767.